Pathway: Naphthalene degradation - Corynebacterium pseudotuberculosis CS_10
KEGG pathway cpsu00626
Organism: Corynebacterium pseudotuberculosis CS_10 (Prokaryotes > Bacteria > Actinomycetota > Corynebacterium)
Derived from the reference map by orthology, which does not show that the pathway is active here.
Class: Metabolism > Xenobiotics biodegradation and metabolism

## Reactions
- 1-Hydroxymethylnaphthalene => 1-Naphthaldehyde. 1-Hydroxymethylnaphthalene + NAD+ <=> 1-Naphthaldehyde + NADH + H+ (R06917, EC 1.1.1.1). Catalysed by alcohol dehydrogenase, propanol-preferring: CPTB_01251.
- (2-Naphthyl)methanol => 2-Naphthaldehyde. (2-Naphthyl)methanol + NAD+ <=> 2-Naphthaldehyde + NADH + H+ (R06927, EC 1.1.1.1). Catalysed by alcohol dehydrogenase, propanol-preferring: CPTB_01251.
